One subsystem of AGORA2 Paraclostridium bifermentans ATCC 638, a genome-scale metabolic model of Paraclostridium bifermentans ATCC 638, version 2.01: 3 reactions and 1 gene.
Reactions are grouped by the subsystem they have in other AGORA2 strains.

1. Aminobutyraldehyde Dehydrogenase, EC 1.2.1.-, 1.2.1.19, 1.2.1.3
   4-Aminobutanal + Water + Nicotinamide adenine dinucleotide => 4-Aminobutanoate + 2 proton + Nicotinamide adenine dinucleotide - reduced  (cytoplasm)
   Genes: Paraclostridium_bifermentans_ATCC_638__.RAST.CDS.968

2. 4-Aminobutyraldehyde:nad[c]+ oxidoreductase, EC 1.2.1.3
   4-Aminobutanal + Water + Nicotinamide adenine dinucleotide phosphate <=> 4-Aminobutanoate + 2 proton + Nicotinamide adenine dinucleotide phosphate - reduced  (cytoplasm)
   Genes: Paraclostridium_bifermentans_ATCC_638__.RAST.CDS.968

3. Beta-Aminopropion Aldehyde:NAD+ Oxidoreductase
   beta-Aminopropion aldehyde + Water + Nicotinamide adenine dinucleotide => beta-alanine + 2 proton + Nicotinamide adenine dinucleotide - reduced  (cytoplasm)
   Genes: Paraclostridium_bifermentans_ATCC_638__.RAST.CDS.968

Subsystem: Beta-alanine metabolism